One subsystem of all_models_refined (auz107/DS_Lab), a genome-scale metabolic model of Aspergillus niger: 8 reactions.

reaction | equation | compartment | EC | gene rule | PMID
NADPH phosphatase | H2O + NADP(+) → NAD(+) + Orthophosphate | several | - | - | -
acid phosphatase | H2O + NAD(+) → ADP + Nicotinamide D-ribonucleoside | several | - | - | -
nicotinate nucleotide amidase | H2O + Nicotinamide D-ribonucleoside → Nicotinate D-ribonucleoside + NH3 | several | - | - | -
NAD-glycohydrolase | H2O + NAD(+) → ADP-Ribose + Nicotinamide | several | - | - | -
NMN nucleosidase | H2O + Nicotinamide D-ribonucleotide ⇌ Nicotinamide + D-Ribose 5-phosphate | several | - | - | -
NAD pyrophosphatase | H2O + NAD(+) → AMP + Nicotinamide D-ribonucleotide | several | - | - | -
5'-nucleotidase | H2O + Nicotinamide D-ribonucleotide → Nicotinamide D-ribonucleoside + Orthophosphate | several | - | - | -
5'-nucleotidase | H2O + Nicotinate D-ribonucleotide → Nicotinate D-ribonucleoside + Orthophosphate | several | - | - | -

Subsystem: NADP and NAD degradation